Pathway: Peroxisome - Corynebacterium diphtheriae INCA 402
KEGG pathway cdh04146
Organism: Corynebacterium diphtheriae INCA 402 (Prokaryotes > Bacteria > Actinomycetota > Corynebacterium)
Derived from the reference map by orthology, which does not show that the pathway is active here.
Class: Cellular Processes > Transport and catabolism

## Genes
  fadD6 (CDB402_0300): acyl-CoA synthetase [K01897; EC 6.2.1.3]
  fadD7 (CDB402_0301): acyl-CoA synthetase [K01897; EC 6.2.1.3]
  fadD2 (CDB402_1615): acyl-CoA synthetase [K01897; EC 6.2.1.3]
  CDB402_0635: putative hydrolase [K03426; EC 3.6.1.22]
  icd (CDB402_0543): isocitrate dehydrogenase [K00031; EC 1.1.1.42]
  katA (CDB402_0204): catalase [K03781; EC 1.11.1.6]
  sodC (CDB402_2181): Cu/Zn superoxide dismutase [K04565; EC 1.15.1.1]
  sodA (CDB402_2107): manganese superoxide dismutase [K04564; EC 1.15.1.1]
